Pathway: Arginine and proline metabolism - Promicromonospora sp. MS192
KEGG pathway proz00330
Organism: Promicromonospora sp. MS192 (Prokaryotes > Bacteria > Actinomycetota > Promicromonospora)
The steps and any description are KEGG's general ones. This genome's genes are matched to them by orthology.
Only part of this genome's gene assignments is listed here.
Class: Metabolism > Amino acid metabolism

## Proline metabolism (module M00972, partly present)
1) L-Ornithine <=> L-Glutamate 5-semialdehyde. L-Ornithine + 2-Oxoglutarate <=> L-Glutamate 5-semialdehyde + L-Glutamate (R00667, EC 2.6.1.13). Catalysed by ornithine--oxo-acid transaminase: rocD (ACO229_24480).
2) L-Glutamate 5-semialdehyde <=> (S)-1-Pyrroline-5-carboxylate. L-Glutamate 5-semialdehyde <=> (S)-1-Pyrroline-5-carboxylate + H2O (R03314). Non-enzymatic.
3) (S)-1-Pyrroline-5-carboxylate <=> L-Proline. L-Proline + NAD+ <=> (S)-1-Pyrroline-5-carboxylate + NADH + H+ (R01248, EC 1.5.1.2). Catalysed by pyrroline-5-carboxylate reductase: proC (ACO229_19375). Alternatively: L-Proline + NADP+ <=> (S)-1-Pyrroline-5-carboxylate + NADPH + H+ (R01251, EC 1.5.1.2). Catalysed by pyrroline-5-carboxylate reductase: proC.
4) L-Proline => (S)-1-Pyrroline-5-carboxylate. Reaction R01253.

## Further reactions
  L-Glutamate => L-Glutamyl 5-phosphate. ATP + L-Glutamate <=> ADP + L-Glutamyl 5-phosphate (R00239, EC 2.7.2.11). Catalysed by glutamate 5-kinase: proB (ACO229_00945).
  L-Arginine => L-Ornithine. L-Arginine + 2 H2O <=> L-Ornithine + CO2 + 2 Ammonia (R13308, EC 3.5.3.27). Catalysed by arginine dihydrolase: ddaH (ACO229_17215).
  L-1-Pyrroline-3-hydroxy-5-carboxylate => Hydroxyproline. Hydroxyproline + NAD+ <=> L-1-Pyrroline-3-hydroxy-5-carboxylate + NADH + H+ (R03291, EC 1.5.1.2). Catalysed by pyrroline-5-carboxylate reductase: proC.
  L-1-Pyrroline-3-hydroxy-5-carboxylate => Hydroxyproline. Hydroxyproline + NADP+ <=> L-1-Pyrroline-3-hydroxy-5-carboxylate + NADPH + H+ (R03293, EC 1.5.1.2). Catalysed by pyrroline-5-carboxylate reductase: proC.
